One subsystem of Arnold2014_WT_cold_Loopless_Cyclic_Nmin (HAHerrmann/FluxSamplingCol0Fum2), a genome-scale metabolic model of Arabidopsis thaliana: 5 reactions and 19 genes.

- Erythrose 4-phosphate + Dihydroxyacetone phosphate → Sedoheptulose 1,7-bisphosphate in the chloroplast. SBP aldolase (EC 4.1.2.13), encoded by 4*(PDE345 [AT2G01140] or FBA5 [AT4G26530] or FBA8 [AT3G52930] or FBA2 [AT4G38970] or FBA4 [AT5G03690] or FBA1 [AT2G21330]).
- Sedoheptulose 1,7-bisphosphate + H2O, water → Orthophosphate + Sedoheptulose 7-phosphate in the chloroplast. SBPase_h (EC 3.1.3.37), encoded by 2*(SBPASE [AT3G55800]).
- ATP + Ribulose 5-phosphate → H+, proton + Ribulose 1,5-bisphosphate + ADP in the chloroplast. Ru5P kinase (EC 2.7.1.19), encoded by 2*(PRK [AT1G32060]).
- NADPH + H+, proton + 3-Phospho-D-glyceroyl phosphate → Orthophosphate + Glyceraldehyde 3-phosphate + NADP+ in the chloroplast. GAP dehydrogenase (EC 1.2.1.13), encoded by 4*(GAPA [AT3G26650] or GAPA-2 [AT1G12900]) or (2*(GAPA [AT3G26650] or GAPA-2 [AT1G12900]) and 2*(GAPB [AT1G42970])). PMID 20516587.
- H2O, water + CO2, carbon dioxide + Ribulose 1,5-bisphosphate → 2 3-Phosphoglycerate + 2 H+, proton in the chloroplast. RuBisCO (EC 4.1.1.39), encoded by 8*(rbcL [ATCG00490]) and 8*(RBCS1B [AT5G38430] or RBCS2B [AT5G38420] or RBCS1A [AT1G67090] or RBCS3B [AT5G38410]).

Genes: 8*, rbcL, RBCS1B, RBCS2B, RBCS1A, RBCS3B, 4*, GAPA, GAPA-2, 2*, GAPB, PDE345, FBA5, FBA8, FBA2, FBA4, FBA1, SBPASE, PRK

Subsystem: Calvin-Benson cycle